1311573.5 (emmamglass/Bacterial_Pathogens_GENRE_Database), a genome-scale metabolic model of Helicobacter pylori UM032: subsystems with one or two reactions
The model file names no subsystems; reactions are grouped by the subsystem or pathway that their identifiers have in BiGG, VMH, KEGG or MetaCyc, so a group may be only a fragment of its pathway.
Gene identifiers with a prefix, such as bfv:C628_06315, appear to be sequence matches in KEGG and can belong to other species.

Synthesis and degradation of ketone bodies
1. Hydroxymethylglutaryl Coenzyme A Lyase (rxn27937_c), EC 4.1.3.4
   HMG-CoA → Acetyl-CoA + Acetoacetate  (cytosol)
2. Succinyl-Coa:Acetoacetate Coa-Transferase (rxn00290_c), EC 2.8.3.5
   Acetoacetate + Succinyl-CoA ⇌ Succinate + Acetoacetyl-CoA  (cytosol)
   Genes: bfv:C628_06315 or hpyr:K747_07555 or hpyr:K747_07560

Phenylpropanoid biosynthesis
1. phenylacrylic acid decarboxylase (rxn02118_c), EC 4.1.1.-
   4-Coumarate + H+ → 4-Vinylphenol + CO2  (cytosol)
   Genes: hpyr:K747_03805
2. rxn02415 (rxn02415_c), EC 4.1.1.-
   Caffeate + H+ → 3,4-Dihydroxystyrene + CO2  (cytosol)
   Genes: hpyr:K747_03805

Kdo transfer to lipid IVA III (Chlamydia)
1. Cmp-3-Deoxy-D-Manno-Oct-2-Ulosonate:(Kdo)2-Lipid Iva 3-Deoxy-D-Manno-Oct-2-Ulosonate Transferase [(2->8) Glycosidic Bond-Forming] (rxn16607_c), EC 2.4.99.14
   CMP-KDO + kdo2-lipid iva ⇌ Kdo3-lipid IVA + CMP + H+  (cytosol)
   Genes: aace:A0U92_05830 or hhl:Halha_2401 or hpyr:K747_06130

Metabolism of xenobiotics by cytochrome P450
1. Trichloroethanol:NAD+ oxidoreductase (rxn32682_c), EC 1.1.1.1
   Chloral hydrate + NADH + H+ ⇌ Trichloroethanol + H2O + NAD  (cytosol)
   Genes: hya:HY04AAS1_1631

Chloroalkane and chloroalkene degradation
1. cis-3-Chloro-2-propene-1-ol:NAD+ oxidoreductase (rxn14089_c), EC 1.1.1.1
   cis-3-Chloro-2-propene-1-ol + NAD ⇌ cis-3-Chloroallyl aldehyde + NADH + H+  (cytosol)
   Genes: hya:HY04AAS1_1631
2. Reduced Ferredoxin:Acetylene Oxidoreductase (Atp-Hydrolysing) (rxn06926_c), EC 1.18.6.1
   Ethyne + H2O + ATP + H+ + Reducedferredoxin ⇌ Ethylene + ADP + Phosphate + Oxidizedferredoxin  (cytosol)
   Genes: cfm:BJL90_12460 or mvu:Metvu_0884

Naphthalene degradation
1. Alcohol:Nad+ Oxidoreductase (rxn31891_c), EC 1.1.1.1
   (2-Naphthyl)methanol + NAD ⇌ 2-Naphthaldehyde + NADH + H+  (cytosol)
   Genes: hya:HY04AAS1_1631
2. 1-Hydroxymethylnaphthalene:Nad+ Oxidoreductase (rxn04726_c), EC 1.1.1.1
   1-Naphthalenemethanol + NAD ⇌ 1-Naphthaldehyde + NADH + H+  (cytosol)
   Genes: hya:HY04AAS1_1631

Fatty Acid Degradation
1. primary_alcohol:NAD+ oxidoreductase (rxn05871_c), EC 1.1.1.1, 1.1.1.71
   1-Alcohol + NAD ⇌ RCHO + NADH + H+  (cytosol)
   Genes: hya:HY04AAS1_1631
2. Acetyl-Coa C-Acyltransferase, Putative / 3-Ketoacyl-Coa Thiolase, Putative (rxn31210_c), EC 2.3.1.9
   2 Acetyl-CoA ⇌ CoA + Acetoacetyl-CoA  (cytosol)
   Genes: hpyr:K747_07550

Tyrosine metabolism
1. 3,4-Dihydroxyphenylglycolaldehyde Reductase (rxn38318_c), EC 1.1.1.1
   3,4-Dihydroxymandelaldehyde + NADH + H+ ⇌ 3,4-Dihydroxyphenylethyleneglycol + NAD  (cytosol)
   Genes: hya:HY04AAS1_1631

Retinol metabolism
1. Retinol Dehydrogenase (rxn32074_c), EC 1.1.1.1, 1.1.1.105
   Retinol + NAD ⇌ Retinal + NADH + H+  (cytosol)
   Genes: hya:HY04AAS1_1631

molybdenum cofactor biosynthesis
1. ATP:molybdopterin adenylyltransferase (rxn16574_c), EC 2.7.7.75
   Molybdopterin + ATP ⇌ 5'-O-{[({[(5aR,8R,9aR)-2-amino-4-oxo-6-sulfanyl-7-sulfido-3,5,5a,8,9a,10-hexahydro-4H-pyrano[3,2-g]pteridin-8-yl]methoxy}phosphinato)oxy]phosphinato}adenosine + PPi  (cytosol)
   Genes: hpyr:K747_11465
2. Adenylyl-Molybdopterin:Molybdate Molybdate Transferase (Amp-Forming) (rxn16583_c), EC 2.10.1.1
   Molybdate + 5'-O-{[({[(5aR,8R,9aR)-2-amino-4-oxo-6-sulfanyl-7-sulfido-3,5,5a,8,9a,10-hexahydro-4H-pyrano[3,2-g]pteridin-8-yl]methoxy}phosphinato)oxy]phosphinato}adenosine + H+ ⇌ Mo-molybdopterin + H2O + AMP  (cytosol)
   Genes: iva:Isova_2221 or hpyd:HPOKI128_00945 or fpl:Ferp_1948 or heu:HPPN135_00855 or aai:AARI_04680

Fatty acid elongation
1. Acetyl-Coa C-Acyltransferase, Putative / 3-Ketoacyl-Coa Thiolase, Putative (rxn19980_c), EC 2.3.1.16, 2.3.1.9
   Butyryl-CoA + Acetyl-CoA ⇌ 3-Oxohexanoyl-CoA + CoA  (cytosol)
   Genes: hpyr:K747_07550

benzoyl-CoA degradation I (aerobic)
1. Benzoyl-Coa,Nadph:Oxygen Oxidoreductase (2,3-Hydroxylating) (rxn16399_c), EC 1.14.12.21, 1.14.13.208
   Benzoyl-CoA + NADPH + O2 + H+ → 2,3-Dihydro-2,3-dihydroxybenzoyl-CoA + H2O + NADP  (cytosol)
   Genes: ppk:U875_06790

Arachidonic acid metabolism
1. Phosphatidylcholine 2-acylhydrolase (rxn13951_c), EC 3.1.1.4
   Lecithin + H2O ⇌ Arachidonate + 2-Lysolecithin  (cytosol)
   Genes: hpyr:K747_11680 or hpyl:HPOK310_0826

Linoleic acid metabolism
1. Phosphatidylcholine 2-acylhydrolase (rxn07180_c), EC 3.1.1.4
   H2O + Lecithin ⇌ Linoleate + 2-Lysolecithin  (cytosol)
   Genes: hpyr:K747_11680 or hpyl:HPOK310_0826

alpha-Linolenic acid metabolism
1. rxn07650 (rxn07650_c), EC 3.1.1.32
   H2O + Lecithin ⇌ Linolenate + 3-Lysolecithin  (cytosol)
   Genes: hpyr:K747_11680 or hpyl:HPOK310_0826
2. rxn07649 (rxn07649_c), EC 3.1.1.4
   H2O + Lecithin ⇌ Linolenate + 2-Lysolecithin  (cytosol)
   Genes: hpyr:K747_11680 or hpyl:HPOK310_0826

beta-Alanine metabolism
1. L-Aspartate 1-Carboxy-Lyase (Beta-Alanine-Forming) (rxn00346_c), EC 4.1.1.11, 4.1.1.15
   L-Aspartate + H+ → beta-Alanine + CO2  (cytosol)
   Genes: hey:MWE_1561 or hpyr:K747_04240
2. Pantoate:Beta-Alanine Ligase (Amp-Forming) (rxn35352_c), EC 6.3.2.1
   beta-Alanine + Pantoate + ATP → PAN + PPi + AMP + 2 H+  (cytosol)
   Genes: hpyr:K747_08535

Streptomycin biosynthesis
1. Hexokinase (rxn34232_c), EC 2.7.1.1, 2.7.1.2
   D-Glucose + ATP ⇌ D-glucose-6-phosphate + ADP + H+  (cytosol)
   Genes: hps:HPSH_05665
2. myo-Inositol:NAD+ 2-oxidoreductase (rxn00879_c), EC 1.1.1.18
   L-Inositol + NAD ⇌ 2-Inosose + NADH + H+  (cytosol)
   Genes: brz:CFK38_02575

D-Alanine metabolism
1. ALAR (rxn38030_c), EC 5.1.1.1
   L-Alanine ⇌ D-Alanine  (cytosol)
   Genes: hpyr:K747_13000
2. ALAALAr (rxn38070_c), EC 6.3.2.4
   ATP + 2 D-Alanine → Ala-Ala + ADP + Phosphate + H+  (cytosol)
   Genes: hpyr:K747_11530 or hpo:HMPREF4655_20862

Biosynthesis of unsaturated fatty acids
1. rxn07573 (rxn07573_c), EC 1.1.1.-
   3-Oxostearoyl-CoA + NADPH + H+ ⇌ 3-Hydroxystearoyl-CoA + NADP  (cytosol)
   Genes: hpyr:K747_06875 or pmx:PERMA_1399

Biosynthesis of ansamycins
1. 1-deoxy-1-imino-D-erythrose 4-phosphate synthase (rxn38499_c), EC 2.2.1.1
   Aminofructose 6-phosphate + ribose-5-phosphate ⇌ Iminoerythrose 4-phosphate + Sedoheptulose7-phosphate  (cytosol)
   Genes: hpyr:K747_10475

Carbon fixation in photosynthetic organisms
1. Transketolase, Putative (rxn31366_c), EC 2.2.1.1
   D-fructose-6-phosphate + Glyceraldehyde3-phosphate ⇌ D-Erythrose4-phosphate + D-Xylulose5-phosphate  (cytosol)
   Genes: hpyr:K747_10475
2. Sedoheptulose 1,7-Bisphosphate D-Glyceraldehyde-3-Phosphate-Lyase (rxn31868_c), EC 4.1.2.-, 4.1.2.13
   Glycerone-phosphate + D-Erythrose4-phosphate ⇌ Sedoheptulose 1,7-bisphosphate  (cytosol)
   Genes: hpc:HPPC_00890

beta-alanine biosynthesis II
1. Propionate--Coa Ligase (rxn28089_c), EC 6.2.1.1, 6.2.1.17
   ATP + CoA + Propionate → Propionyl-CoA + PPi + AMP + H+  (cytosol)
   Genes: lok:Loa_02491 or hpyr:K747_10705

enterobacterial common antigen biosynthesis
1. Udp-N-Acetyl-D-Glucosamine:Undecaprenyl-Phosphate N-Acetyl-D-Glucosamine Phosphotransferase (rxn08040_c), EC 2.7.8.33
   Undecaprenylphosphate + UDP-N-acetylglucosamine ⇌ UMP + Undecaprenyl diphospho N-acetyl-glucosamine  (cytosol)
   Genes: hhp:HPSH112_08135 or hpyd:HPOKI128_00045

Zeatin biosynthesis
1. delta2-isopentenyl-diphosphate:tRNA isopentenyltransferase (rxn14073_c), EC 2.5.1.75
   tRNA + DMAPP ⇌ tRNA containing 6-isopentenyladenosine + PPi  (cytosol)
   Genes: hef:HPF16_1312

cyanate degradation
1. Carbonic acid hydro-lyase (rxn37640_c), EC 4.2.1.1
   H+ + H2CO3 ⇌ H2O + CO2  (cytosol)
   Genes: hpyr:K747_08525 or mrm:A7982_13556 or hpyr:K747_05085 or arq:BWQ92_12045

Sphingolipid metabolism
1. Sulfatide sulfohydrolase (rxn06798_c), EC 3.1.6.1, 3.1.6.8
   Sulfatide + H2O ⇌ Cerebroside + Sulfate + H+  (cytosol)
   Genes: vir:X953_15095

Steroid hormone biosynthesis
1. Estrone 3-sulfate sulfohydrolase (rxn02798_c), EC 3.1.6.1, 3.1.6.2
   Estrone 3-sulfate + H2O → Estrone + Sulfate + H+  (cytosol)
   Genes: vir:X953_15095

Pentose and glucuronate interconversions
1. GALU (rxn38117_c), EC 2.7.7.9
   UTP + Glucose-1-phosphate ⇌ PPi + UDP-glucose  (cytosol)
   Genes: hps:HPSH_03630

Cyanoamino acid metabolism
1. Formamidase (rxn33524_c), EC 3.5.1.49
   Formamide + H2O → NH3 + Formate  (cytosol)
   Genes: hps:HPSH_06405
2. (5-Glutamyl)-peptide:amino-acid 5-glutamyltransferase (rxn02791_c), EC 2.3.2.2
   L-3-Cyanoalanine + L-Glutamate ⇌ gamma-Glutamyl-beta-cyanoalanine + H2O  (cytosol)
   Genes: hey:MWE_1302

Styrene degradation
1. Acrylamidase (rxn38278_c), EC 3.5.1.4
   Acrylamide + H2O → Acrylate + NH3  (cytosol)
   Genes: vei:Veis_0353 or hpyr:K747_10145

base-degraded thiamine salvage
1. 4-amino-5-aminomethyl-2-methylpyrimidine aminohydrolase (rxn16839_c), EC 3.5.99.2
   NH3 + Toxopyrimidine → (4-amino-2-methylpyrimidin-5-yl)methanaminium + H2O + H+  (cytosol)
   Genes: hpyr:K747_04580

Limonene and pinene degradation
1. Perillyl-alcohol:NAD+ oxidoreductase (rxn02772_c), EC 1.1.1.144
   Perillyl alcohol + NAD ⇌ Perillaldehyde + NADH + H+  (cytosol)
   Genes: ag:AAC25032

Glycosphingolipid biosynthesis - ganglio series
1. N-Acetyl-D-galactosaminyl-(N-acetylneuraminyl)-D-galactosyl-D- glucosylceramide N-acetylhexosaminohydrolase (rxn15478_c), EC 3.2.1.52
   GM2 + H2O ⇌ N-Acetyl-beta-D-galactosamine + GM3  (cytosol)
   Genes: gdj:Gdia_1396

superpathway of (Kdo)2-lipid A biosynthesis
1. D-Arabinose-5-Phosphate Aldose-Ketose-Isomerase (rxn32044_c), EC 5.3.1.13
   D-Ribulose5-phosphate ⇌ D-Arabinose5-phosphate  (cytosol)
   Genes: hpyr:K747_04060

Galactose metabolism
1. 4-epimerase (rxn38829_c), EC 5.1.3.2
   UDP-glucose ⇌ UDP-galactose  (cytosol)
   Genes: hpyr:K747_05575

S-methyl-5'-thioadenosine degradation III
1. S-Methyl-5'-Thioadenosine Amidohydrolase (rxn16503_c), EC 3.5.4.31
   H2O + H+ + 5-Methylthioadenosine ⇌ 5'-Deoxy-5'-methylthioinosine + NH3  (cytosol)
   Genes: mig:Metig_0166

Benzoate degradation
1. 4-oxalocrotonate tautomerase (rxn02788_c), EC 5.3.2.-, 5.3.2.6
   2-Hydroxymuconate ⇌ 4-Oxalocrotonate  (cytosol)
   Genes: hpg:HPG27_873

Xylene degradation
1. 2-Hydroxy-5-Methyl-Cis,Cis-Muconate 2-Oxo-5-Methyl-Cis-Muconate Isomerase (rxn03690_c), EC 5.3.2.-
   2-Hydroxy-5-methyl-cis,cis-muconate ⇌ 2-Oxo-5-methyl-cis-muconate  (cytosol)
   Genes: hpg:HPG27_873

superpathway of seleno-compound metabolism
1. O3-Acetyl-L-serine acetate-lyase (adding hydrogen sulfide) (rxn35480_c), EC 2.5.1.47
   O-Acetyl-L-serine + Selenide ⇌ Acetate + Selenocysteine  (cytosol)
   Genes: hpyr:K747_09180

pyridoxal 5'-phosphate biosynthesis II
1. Pyridoxal 5'-Phosphate Synthase (Glutamine Hydrolyzing) (rxn21635_c), EC 4.3.3.6
   L-Glutamine + ribose-5-phosphate + Glyceraldehyde3-phosphate → 3 H2O + Phosphate + Pyridoxal phosphate + L-Glutamate + H+  (cytosol)

oleate biosynthesis III (cyanobacteria)
1. glycerol-3-phosphate acyltransferase (C18:0) (rxn34959_c)
   Glycerol-3-phosphate + Stearoyl-[acyl-carrier protein] ⇌ 1-octadecanoyl-sn-glycerol 3-phosphate + ACP  (cytosol)

superpathway of coenzyme A biosynthesis III (mammals)
1. type III pantothenate kinase (rxn42076_c), EC 2.7.1.33
   ADP + H+ → ATP + PAN  (cytosol)

superpathway of phospholipid biosynthesis I (bacteria)
1. Cytidine Diphosphoglyceride Pyrophosphorylase (rxn36659_c), EC 2.7.7.41
   (2R)-2,3-bis(octadecanoyloxy)propyl phosphate + CTP ⇌ PPi + CDP-1,2-dioctadecanoylglycerol  (cytosol)

hydrogen sulfide biosynthesis II (mammalian)
1. rxn45238_c
   L-Cysteine ⇌ H2S + (2R)-2-azaniumyl-4-{[(2R)-2-azaniumyl-2-carboxylatoethyl]sulfanyl}butanoate  (cytosol)

glycolate degradation II
1. RXN-1744 (rxn23730_c)
   H+ + 6 Glycolate → 4 H2O + 2 CO2 + Acetate + 2 Succinate  (cytosol)

superpathway of L-arginine, putrescine, and 4-aminobutanoate degradation
1. rxn41010_c, EC 6.3.1.11
   ATP + L-Glutamate + Putrescine → ADP + Phosphate + H+  (cytosol)

Steroid biosynthesis
1. (S)-2,3-Epoxysqualene mutase (cyclizing, cycloartenol-forming) (rxn02291_c), EC 5.4.99.8
   Squalene 2,3-oxide ⇌ Cycloartenol  (cytosol)

lovastatin biosynthesis
1. Acyl-Coa:Malonyl-Coa C-Acyltransferase (Decarboxylating, Oxoacyl- And Enoyl-Reducing, Thioester-Hydrolysing) (rxn07217_c), EC 2.3.1.161
   11 NADPH + S-Adenosyl-L-methionine + Acetyl-CoA + 18 H+ + 8 Malonyl-CoA → 6 H2O + 11 NADP + 9 CoA + 8 CO2 + S-Adenosyl-homocysteine + Dihydromonacolin L  (cytosol)

Butanoate metabolism
1. Acetoacetyl-CoA hydrolase (rxn00989_c), EC 3.1.2.11
   H2O + Acetoacetyl-CoA → CoA + H+ + Acetoacetate  (cytosol)

superpathway of indole-3-acetate conjugate biosynthesis
1. rxn46381_c
   ATP + L-Leucine + Indoleacetate → PPi + AMP + H+  (cytosol)

Histidine metabolism
1. L-Histidine Carboxy-Lyase (Histamine-Forming) (rxn00866_c), EC 4.1.1.22, 4.1.1.28
   H+ + L-Histidine → Histamine + CO2  (cytosol)

nitrogen fixation I (ferredoxin)
1. NITROGENASE-RXN (rxn20289_c), EC 1.18.6.1
   16 H2O + 16 ATP + N2 + 8 Reduced-ferredoxins ⇌ 16 ADP + 16 Phosphate + 2 NH3 + 6 H+ + H2 + 8 Oxidized-ferredoxins  (cytosol)